AU1 (SystemsBioinformatics/pub-data): map00310
Organism: Lactiplantibacillus plantarum WCFS1
4 reactions and 4 genes.

1. Oxoglutarate dehydrogenase (dihydrolipoamide S-succinyltransferase), EC 2.3.1.61
   CoA + S Succinyldihydrolipoamide C12H20NO4S2 <=> Succinyl-CoA + Dihydrolipoamide C8H17NOS2  (cytosol)
   Genes: lp_2152

2. Aminobutyraldehyde dehydrogenase, EC 1.2.1.-, 1.2.1.19, 1.2.1.3
   NAD+ + H2O + 4-Aminobutanal => 2 H+ + 4-Aminobutanoate + NADH  (cytosol)
   Genes: (lp_0047) or (lp_3092)

3. D-Glyceraldehyde dehydrogenase, EC 1.2.1.3
   H2O + NAD+ + D-Glyceraldehyde <=> 2 H+ + (R)-Glycerate + NADH  (cytosol)
   Genes: (lp_0047) or (lp_3092)

4. Acyl-CoA dehydrogenase (butanoyl-CoA), EC 1.3.1.44, 1.3.1.9, 1.3.99.2
   Crotonoyl-CoA + NADH + H+ <=> NAD+ + Butanoyl-CoA  (cytosol)
   Genes: lp_0163